One subsystem of F2R14 (sirno/niche_expansion_data), a genome-scale metabolic model of an organism or community that the file does not name: 14 reactions and 4 genes.
The model file names no subsystems; reactions are grouped by the subsystem or pathway that their identifiers have in BiGG, VMH, KEGG or MetaCyc, so a group may be only a fragment of its pathway.

reaction | equation | compartment | EC | gene rule | PMID
Fatty acid oxidation (tetradecanoate) | ATP + 7 CoA + 6 FAD + 6 H2O + 6 NAD+ + Tetradecanoate (n-C14:0) → 7 Acetyl-CoA + AMP + 6 FADH2 + 6 H+ + 6 NADH + Diphosphate | cytosol | - | SEED_fig_6666666_304703_peg_2116 and SEED_fig_6666666_304703_peg_3885 and SEED_fig_6666666_304703_peg_3886 | -
Fatty acid synthase  n C80   lumped reaction | Acetyl-CoA + 8 H+ + 3 Malonyl-CoA + 6 NADPH → 3 CO2 + 4 CoA + 2 H2O + 6 NADP+ + Octanoate (n-C8:0) | cytosol | 2.3.1.85 | SEED_fig_6666666_304703_peg_3780 | -
Fatty acid synthase  n C100 | 3 H+ + Malonyl-CoA + 2 NADPH + Octanoate (n-C8:0) → CO2 + CoA + Decanoate (n-C10:0) + H2O + 2 NADP+ | cytosol | 2.3.1.85 | SEED_fig_6666666_304703_peg_3780 | -
Fatty acid synthase  n C120 | Decanoate (n-C10:0) + 3 H+ + Malonyl-CoA + 2 NADPH → CO2 + CoA + Dodecanoate (n-C12:0) + H2O + 2 NADP+ | cytosol | 2.3.1.85 | SEED_fig_6666666_304703_peg_3780 | -
Fatty acid synthase  n C140 | Dodecanoate (n-C12:0) + 3 H+ + Malonyl-CoA + 2 NADPH → CO2 + CoA + H2O + 2 NADP+ + Tetradecanoate (n-C14:0) | cytosol | 2.3.1.85 | SEED_fig_6666666_304703_peg_3780 | -
Fatty acid synthase  n C160 | 3 H+ + Malonyl-CoA + 2 NADPH + Tetradecanoate (n-C14:0) → CO2 + CoA + H2O + Hexadecanoate (n-C16:0) + 2 NADP+ | cytosol | 2.3.1.85 | SEED_fig_6666666_304703_peg_3780 | -
Fatty acid oxidation (n-C16:0) | ATP + 8 CoA + 7 FAD + 7 H2O + Hexadecanoate (n-C16:0) + 7 NAD+ → 8 Acetyl-CoA + AMP + 7 FADH2 + 7 H+ + 7 NADH + Diphosphate | cytosol | - | SEED_fig_6666666_304703_peg_2116 and SEED_fig_6666666_304703_peg_3885 and SEED_fig_6666666_304703_peg_3886 | -
Fatty acid synthase  n C180 | 3 H+ + Hexadecanoate (n-C16:0) + Malonyl-CoA + 2 NADPH → CO2 + CoA + H2O + 2 NADP+ + Octadecanoate (n-C18:0) | cytosol | 2.3.1.85 | SEED_fig_6666666_304703_peg_3780 | -
Fatty acid oxidation (octadecanoate) | ATP + 9 CoA + 8 FAD + 8 H2O + 8 NAD+ + Octadecanoate (n-C18:0) → 9 Acetyl-CoA + AMP + 8 FADH2 + 8 H+ + 8 NADH + Diphosphate | cytosol | - | SEED_fig_6666666_304703_peg_2116 and SEED_fig_6666666_304703_peg_3885 and SEED_fig_6666666_304703_peg_3886 | -
FAS200 | 3 H+ + Malonyl-CoA + 2 NADPH + Octadecanoate (n-C18:0) → CO2 + CoA + H2O + 2 NADP+ + Arachidic acid | cytosol | - | SEED_fig_6666666_304703_peg_3780 | -
Fatty acid synthase  n C181 | 4 H+ + Hexadecanoate (n-C16:0) + Malonyl-CoA + 3 NADPH + O2 → CO2 + CoA + 3 H2O + 3 NADP+ + Octadecenoate (n-C18:1) | cytosol | - | SEED_fig_6666666_304703_peg_3780 | -
FAO10 | ATP + 9 CoA + 7 FAD + 8 H2O + 8 NAD+ + Octadecenoate (n-C18:1) → 9 Acetyl-CoA + AMP + 7 FADH2 + 8 H+ + 8 NADH + Diphosphate | cytosol | - | SEED_fig_6666666_304703_peg_2116 and SEED_fig_6666666_304703_peg_3885 and SEED_fig_6666666_304703_peg_3886 | -
Fatty acid synthase  n C161 | 4 H+ + Malonyl-CoA + 3 NADPH + O2 + Tetradecanoate (n-C14:0) → CO2 + CoA + 3 H2O + Hexadecenoate (n-C16:1) + 3 NADP+ | cytosol | - | SEED_fig_6666666_304703_peg_3780 | -
FAO11 | ATP + 8 CoA + 6 FAD + 7 H2O + Hexadecenoate (n-C16:1) + 7 NAD+ → 8 Acetyl-CoA + AMP + 6 FADH2 + 7 H+ + 7 NADH + Diphosphate | cytosol | - | SEED_fig_6666666_304703_peg_2116 and SEED_fig_6666666_304703_peg_3885 and SEED_fig_6666666_304703_peg_3886 | -

Subsystem: Fatty Acid Metabolism